Glycerophospholipid metabolism in Staphylococcus aureus M0363 (part 2 of 2)
Subsystem of AGORA2 Staphylococcus aureus M0363, a genome-scale metabolic model of Staphylococcus aureus M0363, version 2.01. It holds 160 reactions and 22 genes.

- CDP-1,2-diisotetradecanoylglycerol (12-methyl-tridecanoyl, iso-C14) + Glycerol 3-phosphate => CMP + H+ + Phosphatidylglycerophosphate (12-methyltridecanoyl, iso-C14) in the cytosol. isotetradecanoyl-CDPdiacylglycerolsn-glycerol-3-phosphate 3-phosphatidyltransferase (EC 2.7.8.5), encoded by UGY_RS09985.
- Glycerol 3-phosphate + H+ + fa3coa,Iso-C15:0 CoA Isopentadecanoyl-CoA => 1-isopentadecanoyl-sn-glycerol 3-phosphate (13-methyl-tetradecanoyl, iso-C15) + CoA in the cytosol. isopentadecanoyl-glycerol-3-phosphate O-acyltransferase (EC 2.3.1.15), encoded by UGY_RS09710 and UGY_RS10335.
- 1-isopentadecanoyl-sn-glycerol 3-phosphate (13-methyl-tetradecanoyl, iso-C15) + fa3coa,Iso-C15:0 CoA Isopentadecanoyl-CoA => CoA + H+ + 1,2-diisopentadecanoyl-sn-glycerol 3-phosphate (13-methyl-tetradecanoyl, iso-C15) in the cytosol. isopentadecanoyl-1-acylglycerol-3-phosphate O-acyltransferase (EC 2.3.1.51), encoded by UGY_RS12130.
- CTP + H+ + 1,2-diisopentadecanoyl-sn-glycerol 3-phosphate (13-methyl-tetradecanoyl, iso-C15) => CDP-1,2-diisopentadecanoylglycerol (13-methyl-tetradecanoyl, iso-C15) + Diphosphate in the cytosol. isopentadecanoyl-phosphatidate cytidylyltransferase (EC 2.7.7.41), encoded by UGY_RS09875.
- CDP-1,2-diisopentadecanoylglycerol (13-methyl-tetradecanoyl, iso-C15) + Glycerol 3-phosphate => CMP + H+ + Phosphatidylglycerophosphate (13-methyltetradecanoyl, iso-C15) in the cytosol. isopentadecanoyl-CDPdiacylglycerolsn-glycerol-3-phosphate 3-phosphatidyltransferase (EC 2.7.8.5), encoded by UGY_RS09985.
- Glycerol 3-phosphate + H+ + fa6coa,Iso-C16:0 CoA Isohexadecanoyl-CoA => 1-isohexadecanoyl-sn-glycerol 3-phosphate (14-methyl-pentadecanoyl, iso-C16) + CoA in the cytosol. isohexadecanoyl-glycerol-3-phosphate O-acyltransferase (EC 2.3.1.15), encoded by UGY_RS10335 and UGY_RS09710.
- 1-isohexadecanoyl-sn-glycerol 3-phosphate (14-methyl-pentadecanoyl, iso-C16) + fa6coa,Iso-C16:0 CoA Isohexadecanoyl-CoA => CoA + H+ + 1,2-diisohexadecanoyl-sn-glycerol 3-phosphate (14-methyl-pentadecanoyl, iso-C16) in the cytosol. isohexadecanoyl-1-acylglycerol-3-phosphate O-acyltransferase (EC 2.3.1.51), encoded by UGY_RS12130.
- CTP + H+ + 1,2-diisohexadecanoyl-sn-glycerol 3-phosphate (14-methyl-pentadecanoyl, iso-C16) => CDP-1,2-diisohexadecanoylglycerol (14-methyl-pentadecanoyl, iso-C16) + Diphosphate in the cytosol. isohexadecanoyl-phosphatidate cytidylyltransferase (EC 2.7.7.41), encoded by UGY_RS09875.
- CDP-1,2-diisohexadecanoylglycerol (14-methyl-pentadecanoyl, iso-C16) + Glycerol 3-phosphate => CMP + H+ + Phosphatidylglycerophosphate (14-methylpentadecanoyl, iso-C16) in the cytosol. isohexadecanoyl-CDPdiacylglycerolsn-glycerol-3-phosphate 3-phosphatidyltransferase (EC 2.7.8.5), encoded by UGY_RS09985.
- Glycerol 3-phosphate + fa11coa, Iso-C17:0 CoA Isoheptadecanoyl-CoA => 1-isoheptadecanoyl-sn-glycerol 3-phosphate (15-methyl-hexadecanoyl, iso-C17) + CoA in the cytosol. isoheptadecanoyl-glycerol-3-phosphate O-acyltransferase (EC 2.3.1.15), encoded by UGY_RS09710 and UGY_RS10335.
- 1-isoheptadecanoyl-sn-glycerol 3-phosphate (15-methyl-hexadecanoyl, iso-C17) + fa11coa, Iso-C17:0 CoA Isoheptadecanoyl-CoA => CoA + 1,2-diisoheptadecanoyl-sn-glycerol 3-phosphate (15-methyl-hexadecanoyl, iso-C17) in the cytosol. isoheptadecanoyl-1-acylglycerol-3-phosphate O-acyltransferase (EC 2.3.1.51), encoded by UGY_RS12130.
- CTP + H+ + 1,2-diisoheptadecanoyl-sn-glycerol 3-phosphate (15-methyl-hexadecanoyl, iso-C17) => CDP-1,2-diisoheptadecanoylglycerol (15-methyl-hexadecanoyl, iso-C17) + Diphosphate in the cytosol. isoheptadecanoyl-phosphatidate cytidylyltransferase (EC 2.7.7.41), encoded by UGY_RS09875.
- CDP-1,2-diisoheptadecanoylglycerol (15-methyl-hexadecanoyl, iso-C17) + Glycerol 3-phosphate => CMP + H+ + Phosphatidylglycerophosphate (15-methyl-hexadecanoyl, iso-C17) in the cytosol. isoheptadecanoyl-CDPdiacylglycerolsn-glycerol-3-phosphate 3-phosphatidyltransferase (EC 2.7.8.5), encoded by UGY_RS09985.
- H2O + Phosphatidylglycerophosphate (15-methyl-hexadecanoyl, iso-C17) => Phosphatidylglycerol (15-methyl-hexadecanoyl, iso-C17) + phosphate in the cytosol. isoheptadecanoyl-Phosphatidylglycerophosphate phosphohydrolase (EC 3.1.3.27), no gene assigned.
- CDP-1,2-diisoheptadecanoylglycerol (15-methyl-hexadecanoyl, iso-C17) + L-serine => CMP + H+ + Phosphatidylserine (15-methyl-hexadecanoyl, iso-C17) in the cytosol. isoheptadecanoyl-CDPdiacylglycerol-serine O-phosphatidyltransferase (EC 2.7.8.8), no gene assigned.
- H+ + Phosphatidylserine (15-methyl-hexadecanoyl, iso-C17) => CO2 + Phosphatidylethanolamine (15-methyl-hexadecanoyl, iso-C17) in the cytosol. isoheptadecanoyl-phosphatidylserine decarboxylase (EC 4.1.1.65), no gene assigned.
- H2O + 1,2-diisoheptadecanoyl-sn-glycerol 3-phosphate (15-methyl-hexadecanoyl, iso-C17) => 1,2-Diisoheptadecanoyl-sn-glycerol + phosphate in the cytosol. isoheptadecanoyl-phosphatidic acid phosphatase (EC 3.1.3.4), no gene assigned.
- 1,2-Diisoheptadecanoyl-sn-glycerol + ATP => ADP + H+ + 1,2-diisoheptadecanoyl-sn-glycerol 3-phosphate (15-methyl-hexadecanoyl, iso-C17) in the cytosol. isoheptadecanoyl-Diacylglycerol kinase (EC 2.7.1.107), encoded by UGY_RS11375.
- CTP + Glycerol 3-phosphate + H+ => CDPglycerol + Diphosphate in the cytosol. glycerol-3-phosphate cytidylyltransferase (EC 2.7.7.39), encoded by UGY_RS06610.
- Glycerol 3-phosphate + NAD+ <=> Dihydroxyacetone phosphate + H+ + NADH in the cytosol. Glycerol-3-Phosphate Dehydrogenase (NAD) (EC 1.1.1.94), encoded by UGY_RS10910.
- Dihydroxyacetone phosphate + H2O => glycerone + phosphate in the cytosol. Alkaline Phosphatase (EC 3.1.3.1), encoded by UGY_RS16630.
- Glycerol 3-phosphate + NADP+ => Dihydroxyacetone phosphate + H+ + NADPH in the cytosol. glycerol-3-phosphate dehydrogenase (NADP) (EC 1.1.1.94), encoded by UGY_RS10910.
- Glycerol 3-phosphate + Ubiquinone-8 => Dihydroxyacetone phosphate + Ubiquinol-8 in the cytosol. glycerol-3-phosphate dehydrogenase (ubiquinone-8) (EC 1.1.99.5), encoded by UGY_RS10070.
- Glycerol 3-phosphate + Menaquinone 8 => Dihydroxyacetone phosphate + Menaquinol 8 in the cytosol. glycerol-3-phosphate dehydrogenase (menaquinone-8) (EC 1.1.99.5), encoded by UGY_RS10070.
- 2-Demethylmenaquinone 8 + Glycerol 3-phosphate => 2-Demethylmenaquinol 8 + Dihydroxyacetone phosphate in the cytosol. glycerol-3-phosphate dehydrogenase (demethylmenaquinone-8) (EC 1.1.99.5), encoded by UGY_RS10070.
- FAD + Glycerol 3-phosphate => Dihydroxyacetone phosphate + FADH2 in the cytosol. glycerol 3 phosphate dehydrogenase FAD irreversible, encoded by UGY_RS10070.
- CDP-1,2-dioctadecanoylglycerol + L-serine => CMP + H+ + phosphatidylserine (dioctadecanoyl, n-C18:0) in the cytosol. Phosphatidylserine syntase (n-C18:0) (EC 2.7.8.8), no gene assigned.
- H+ + phosphatidylserine (dioctadecanoyl, n-C18:0) => CO2 + phosphatidylethanolamine (dioctadecanoyl, n-C18:0) in the cytosol. Phosphatidylserine decarboxylase (n-C18:0) (EC 4.1.1.65), no gene assigned.
- 1,2-Dianteisopentadecanoyl-sn-glycerol + UDPglucose <=> H+ + Monoglucosyl-1,2 dianteisopentadecanoylglycerol + UDP in the cytosol. anteisopentadecanoyl-UDP-glucosyltransferase (monoglucosyl), encoded by UGY_RS08345.
- Monoglucosyl-1,2 dianteisopentadecanoylglycerol + UDPglucose <=> Diglucosyl-1,2 dianteisopentadecanoylglycerol + H+ + UDP in the cytosol. anteisopentadecanoyl-UDP-glucosyltransferase (diglucosyl), encoded by UGY_RS08345.
- ATP + CoA + Pimelate => AMP + Pimeloyl-CoA + Diphosphate in the cytosol. 6-carboxyhexanoate-CoA ligase (EC 6.2.1.14), no gene assigned.
- 1,2-Diacyl-sn-glycerol (didodecanoyl, n-C12:0) + ATP => ADP + H+ + 1,2-didodecanoyl-sn-glycerol 3-phosphate in the cytosol. diacylglycerol kinase (n-C12:0) (EC 2.7.1.107), encoded by UGY_RS11375.
- 1,2-Diacyl-sn-glycerol (ditetradecanoyl, n-C14:0) + ATP => ADP + H+ + 1,2-ditetradecanoyl-sn-glycerol 3-phosphate in the cytosol. diacylglycerol kinase (n-C14:0) (EC 2.7.1.107), encoded by UGY_RS11375.
- 1,2-Diacyl-sn-glycerol (ditetradec-7-enoyl, n-C14:1) + ATP => ADP + H+ + 1,2-ditetradec-7-enoyl-sn-glycerol 3-phosphate in the cytosol. diacylglycerol kinase (n-C14:1) (EC 2.7.1.107), encoded by UGY_RS11375.
- 1,2-Diacyl-sn-glycerol (dihexadecanoyl, n-C16:0) + ATP => ADP + H+ + 1,2-dihexadecanoyl-sn-glycerol 3-phosphate in the cytosol. diacylglycerol kinase (n-C16:0) (EC 2.7.1.107), encoded by UGY_RS11375.
- 1,2-Diacyl-sn-glycerol (dihexadec-9-enoyl, n-C16:1) + ATP => ADP + H+ + 1,2-dihexadec-9-enoyl-sn-glycerol 3-phosphate in the cytosol. diacylglycerol kinase (n-C16:1) (EC 2.7.1.107), encoded by UGY_RS11375.
- 1,2-Diacyl-sn-glycerol (dioctadec-11-enoyl, n-C18:1) + ATP => ADP + H+ + 1,2-dioctadec-11-enoyl-sn-glycerol 3-phosphate in the cytosol. diacylglycerol kinase (n-C18:1) (EC 2.7.1.107), encoded by UGY_RS11375.
- sn-Glycero-3-phosphocholine + H2O => Choline + Glycerol 3-phosphate + H+ in the cytosol. Glycerophosphodiester Phosphodiesterase (Glycerophosphocholine) (EC 3.1.4.2, 3.1.4.46), encoded by (UGY_RS17200 or UGY_RS09165) or (UGY_RS12100 or UGY_RS08065 or UGY_RS04640).
- 1,2-Dianteisopentadecanoyl-sn-glycerol + ATP => ADP + H+ + 1,2-dianteisopentadecanoyl-sn-glycerol 3-phosphate (12-methyl-tetradecanoyl, anteiso-C15) in the cytosol. anteisopentadecanoyl-Diacylglycerol kinase (EC 2.7.1.107), encoded by UGY_RS11375.
- 1,2-Diisohexadecanoyl-sn-glycerol + ATP => ADP + H+ + 1,2-diisohexadecanoyl-sn-glycerol 3-phosphate (14-methyl-pentadecanoyl, iso-C16) in the cytosol. isohexadecanoyl-Diacylglycerol kinase (EC 2.7.1.107), encoded by UGY_RS11375.
- 1,2-Diisopentadecanoyl-sn-glycerol + ATP => ADP + H+ + 1,2-diisopentadecanoyl-sn-glycerol 3-phosphate (13-methyl-tetradecanoyl, iso-C15) in the cytosol. isopentadecanoyl-Diacylglycerol kinase (EC 2.7.1.107), encoded by UGY_RS11375.
- 1,2-Diisotetradecanoyl-sn-glycerol + ATP => ADP + H+ + 1,2-diisotetradecanoyl-sn-glycerol 3-phosphate (12-methyl-tridecanoyl, iso-C14) in the cytosol. isotetradecanoyl-Diacylglycerol kinase (EC 2.7.1.107), encoded by UGY_RS11375.
- 1-Acyl-sn-glycero-3-phosphoethanolamine (n-C12:0) + H2O => laurate + sn-Glycero-3-phosphoethanolamine + H+ in the cytosol. Lysophospholipase L1 (2-acylglycerophosphoethanolamine, n-C12:0) (EC 3.1.1.5), encoded by UGY_RS10075 or UGY_RS12310.
- sn-Glycero-3-phosphoethanolamine + H2O => Ethanolamine + Glycerol 3-phosphate + H+ in the cytosol. Glycerophosphodiester phosphodiesterase (Glycerophosphoethanolamine) (EC 3.1.4.46), encoded by (UGY_RS17200 or UGY_RS09165) or (UGY_RS08065 or UGY_RS12100 or UGY_RS04640).
- 1-Acyl-sn-glycero-3-phosphoethanolamine (n-C14:0) + H2O => sn-Glycero-3-phosphoethanolamine + H+ + tetradecanoate (n-C14:0) in the cytosol. Lysophospholipase L1 (2-acylglycerophosphoethanolamine, n-C14:0) (EC 3.1.1.5), encoded by UGY_RS12310 or UGY_RS10075.
- 1-Acyl-sn-glycero-3-phosphoethanolamine (n-C14:1) + H2O => sn-Glycero-3-phosphoethanolamine + H+ + tetradecenoate (n-C14:1) in the cytosol. Lysophospholipase L1 (2-acylglycerophosphoethanolamine, n-C14:1) (EC 3.1.1.5), encoded by UGY_RS12310 or UGY_RS10075.
- 1-Acyl-sn-glycero-3-phosphoethanolamine (n-C16:0) + H2O => sn-Glycero-3-phosphoethanolamine + H+ + Hexadecanoate (n-C16:0) in the cytosol. Lysophospholipase L1 (2-acylglycerophosphoethanolamine, n-C16:0) (EC 3.1.1.5), encoded by UGY_RS10075 or UGY_RS12310.
- 1-Acyl-sn-glycero-3-phosphoethanolamine (n-C16:1) + H2O => sn-Glycero-3-phosphoethanolamine + H+ + Hexadecenoate (n-C16:1) in the cytosol. Lysophospholipase L1 (2-acylglycerophosphoethanolamine, n-C16:1) (EC 3.1.1.5), encoded by UGY_RS10075 or UGY_RS12310.
- 1-Acyl-sn-glycero-3-phosphoethanolamine (n-C18:0) + H2O => sn-Glycero-3-phosphoethanolamine + H+ + octadecanoate (n-C18:0) in the cytosol. Lysophospholipase L1 (2-acylglycerophosphoethanolamine, n-C18:0) (EC 3.1.1.5), encoded by UGY_RS12310 or UGY_RS10075.
- 1-Acyl-sn-glycero-3-phosphoethanolamine (n-C18:1) + H2O => sn-Glycero-3-phosphoethanolamine + H+ + octadecenoate (n-C18:1) in the cytosol. Lysophospholipase L1 (2-acylglycerophosphoethanolamine, n-C18:1) (EC 3.1.1.5), encoded by UGY_RS12310 or UGY_RS10075.
- 1-Acyl-sn-glycero-3-phosphoglycerol (n-C12:0) + H2O => laurate + Glycerophosphoglycerol + H+ in the cytosol. Lysophospholipase L1 (2-acylglycerophosphoglycerol, n-C12:0) (EC 3.1.1.5), encoded by UGY_RS12310 or UGY_RS10075.
- Glycerophosphoglycerol + H2O => Glycerol 3-phosphate + Glycerol + H+ in the cytosol. Glycerophosphodiester phosphodiesterase (Glycerophosphoglycerol) (EC 3.1.4.46), encoded by (UGY_RS09165 or UGY_RS17200) or (UGY_RS08065 or UGY_RS12100 or UGY_RS04640).
- 1-Acyl-sn-glycero-3-phosphoglycerol (n-C14:0) + H2O => Glycerophosphoglycerol + H+ + tetradecanoate (n-C14:0) in the cytosol. Lysophospholipase L1 (2-acylglycerophosphoglycerol, n-C14:0) (EC 3.1.1.5), encoded by UGY_RS12310 or UGY_RS10075.
- 1-Acyl-sn-glycero-3-phosphoglycerol (n-C14:1) + H2O => Glycerophosphoglycerol + H+ + tetradecenoate (n-C14:1) in the cytosol. Lysophospholipase L1 (2-acylglycerophosphoglycerol, n-C14:1) (EC 3.1.1.5), encoded by UGY_RS12310 or UGY_RS10075.
- 1-Acyl-sn-glycero-3-phosphoglycerol (n-C16:0) + H2O => Glycerophosphoglycerol + H+ + Hexadecanoate (n-C16:0) in the cytosol. Lysophospholipase L1 (2-acylglycerophosphoglycerol, n-C16:0) (EC 3.1.1.5), encoded by UGY_RS12310 or UGY_RS10075.
- 1-Acyl-sn-glycero-3-phosphoglycerol (n-C16:1) + H2O => Glycerophosphoglycerol + H+ + Hexadecenoate (n-C16:1) in the cytosol. Lysophospholipase L1 (2-acylglycerophosphoglycerol, n-C16:1) (EC 3.1.1.5), encoded by UGY_RS10075 or UGY_RS12310.
- 1-Acyl-sn-glycero-3-phosphoglycerol (n-C18:0) + H2O => Glycerophosphoglycerol + H+ + octadecanoate (n-C18:0) in the cytosol. Lysophospholipase L1 (2-acylglycerophosphoglycerol, n-C18:0) (EC 3.1.1.5), encoded by UGY_RS12310 or UGY_RS10075.
- 1-Acyl-sn-glycero-3-phosphoglycerol (n-C18:1) + H2O => Glycerophosphoglycerol + H+ + octadecenoate (n-C18:1) in the cytosol. Lysophospholipase L1 (2-acylglycerophosphoglycerol, n-C18:1) (EC 3.1.1.5), encoded by UGY_RS10075 or UGY_RS12310.
- 2-dodecanoyl-sn-glycerol 3-phosphate + H2O => laurate + Glycerol 3-phosphate + 2 H+ in the cytosol. Lysophospholipase L2 (2-acylglycerophosphotidate, n-C12:0) (EC 3.1.1.5), encoded by UGY_RS10075 or UGY_RS12310.
- 2-tetradecanoyl-sn-glycerol 3-phosphate + H2O => Glycerol 3-phosphate + 2 H+ + tetradecanoate (n-C14:0) in the cytosol. Lysophospholipase L2 (2-acylglycerophosphotidate, n-C14:0) (EC 3.1.1.5), encoded by UGY_RS10075 or UGY_RS12310.
- 2-tetradec-7-enoyl-sn-glycerol 3-phosphate + H2O => Glycerol 3-phosphate + 2 H+ + tetradecenoate (n-C14:1) in the cytosol. Lysophospholipase L2 (2-acylglycerophosphotidate, n-C14:1) (EC 3.1.1.5), encoded by UGY_RS10075 or UGY_RS12310.
- 2-hexadecanoyl-sn-glycerol 3-phosphate + H2O => Glycerol 3-phosphate + 2 H+ + Hexadecanoate (n-C16:0) in the cytosol. Lysophospholipase L2 (2-acylglycerophosphotidate, n-C16:0) (EC 3.1.1.5), encoded by UGY_RS12310 or UGY_RS10075.
- 2-hexadec-9-enoyl-sn-glycerol 3-phosphate + H2O => Glycerol 3-phosphate + 2 H+ + Hexadecenoate (n-C16:1) in the cytosol. Lysophospholipase L2 (2-acylglycerophosphotidate, n-C16:1) (EC 3.1.1.5), encoded by UGY_RS12310 or UGY_RS10075.
- 2-octadecanoyl-sn-glycerol 3-phosphate + H2O => Glycerol 3-phosphate + 2 H+ + octadecanoate (n-C18:0) in the cytosol. Lysophospholipase L2 (2-acylglycerophosphotidate, n-C18:0) (EC 3.1.1.5), encoded by UGY_RS12310 or UGY_RS10075.
- 2-octadec-11-enoyl-sn-glycerol 3-phosphate + H2O => Glycerol 3-phosphate + 2 H+ + octadecenoate (n-C18:1) in the cytosol. Lysophospholipase L2 (2-acylglycerophosphotidate, n-C18:1) (EC 3.1.1.5), encoded by UGY_RS12310 or UGY_RS10075.
- 2-Acyl-sn-glycero-3-phosphoethanolamine (n-C12:0) + H2O => laurate + sn-Glycero-3-phosphoethanolamine + H+ in the cytosol. Lysophospholipase L2 (2-acylglycerophosphoethanolamine, n-C12:0) (EC 3.1.1.5), encoded by UGY_RS12310 or UGY_RS10075.
- 2-Acyl-sn-glycero-3-phosphoethanolamine (n-C14:0) + H2O => sn-Glycero-3-phosphoethanolamine + H+ + tetradecanoate (n-C14:0) in the cytosol. Lysophospholipase L2 (2-acylglycerophosphoethanolamine, n-C14:0) (EC 3.1.1.5), encoded by UGY_RS10075 or UGY_RS12310.
- 2-Acyl-sn-glycero-3-phosphoethanolamine (n-C14:1) + H2O => sn-Glycero-3-phosphoethanolamine + H+ + tetradecenoate (n-C14:1) in the cytosol. Lysophospholipase L2 (2-acylglycerophosphoethanolamine, n-C14:1) (EC 3.1.1.5), encoded by UGY_RS12310 or UGY_RS10075.
- 2-Acyl-sn-glycero-3-phosphoethanolamine (n-C16:0) + H2O => sn-Glycero-3-phosphoethanolamine + H+ + Hexadecanoate (n-C16:0) in the cytosol. Lysophospholipase L2 (2-acylglycerophosphoethanolamine, n-C16:0) (EC 3.1.1.5), encoded by UGY_RS10075 or UGY_RS12310.
- 2-Acyl-sn-glycero-3-phosphoethanolamine (n-C16:1) + H2O => sn-Glycero-3-phosphoethanolamine + H+ + Hexadecenoate (n-C16:1) in the cytosol. Lysophospholipase L2 (2-acylglycerophosphoethanolamine, n-C16:1) (EC 3.1.1.5), encoded by UGY_RS10075 or UGY_RS12310.
- 2-Acyl-sn-glycero-3-phosphoethanolamine (n-C18:0) + H2O => sn-Glycero-3-phosphoethanolamine + H+ + octadecanoate (n-C18:0) in the cytosol. Lysophospholipase L2 (2-acylglycerophosphoethanolamine, n-C18:0) (EC 3.1.1.5), encoded by UGY_RS10075 or UGY_RS12310.
- 2-Acyl-sn-glycero-3-phosphoethanolamine (n-C18:1) + H2O => sn-Glycero-3-phosphoethanolamine + H+ + octadecenoate (n-C18:1) in the cytosol. Lysophospholipase L2 (2-acylglycerophosphoethanolamine, n-C18:1) (EC 3.1.1.5), encoded by UGY_RS10075 or UGY_RS12310.
- 2-Acyl-sn-glycero-3-phosphoglycerol (n-C12:0) + H2O => laurate + Glycerophosphoglycerol + H+ in the cytosol. Lysophospholipase L2 (2-acylglycerophosphoglycerol, n-C12:0) (EC 3.1.1.5), encoded by UGY_RS10075 or UGY_RS12310.
- 2-Acyl-sn-glycero-3-phosphoglycerol (n-C14:0) + H2O => Glycerophosphoglycerol + H+ + tetradecanoate (n-C14:0) in the cytosol. Lysophospholipase L2 (2-acylglycerophosphoglycerol, n-C14:0) (EC 3.1.1.5), encoded by UGY_RS10075 or UGY_RS12310.
- 2-Acyl-sn-glycero-3-phosphoglycerol (n-C14:1) + H2O => Glycerophosphoglycerol + H+ + tetradecenoate (n-C14:1) in the cytosol. Lysophospholipase L2 (2-acylglycerophosphoglycerol, n-C14:1) (EC 3.1.1.5), encoded by UGY_RS12310 or UGY_RS10075.
- 2-Acyl-sn-glycero-3-phosphoglycerol (n-C16:0) + H2O => Glycerophosphoglycerol + H+ + Hexadecanoate (n-C16:0) in the cytosol. Lysophospholipase L2 (2-acylglycerophosphoglycerol, n-C16:0) (EC 3.1.1.5), encoded by UGY_RS12310 or UGY_RS10075.
- 2-Acyl-sn-glycero-3-phosphoglycerol (n-C16:1) + H2O => Glycerophosphoglycerol + H+ + Hexadecenoate (n-C16:1) in the cytosol. Lysophospholipase L2 (2-acylglycerophosphoglycerol, n-C16:1) (EC 3.1.1.5), encoded by UGY_RS10075 or UGY_RS12310.
- 2-Acyl-sn-glycero-3-phosphoglycerol (n-C18:0) + H2O => Glycerophosphoglycerol + H+ + octadecanoate (n-C18:0) in the cytosol. Lysophospholipase L2 (2-acylglycerophosphoglycerol, n-C18:0) (EC 3.1.1.5), encoded by UGY_RS10075 or UGY_RS12310.
- 2-Acyl-sn-glycero-3-phosphoglycerol (n-C18:1) + H2O => Glycerophosphoglycerol + H+ + octadecenoate (n-C18:1) in the cytosol. Lysophospholipase L2 (2-acylglycerophosphoglycerol, n-C18:1) (EC 3.1.1.5), encoded by UGY_RS10075 or UGY_RS12310.